Riboflavin metabolism in Synechocystis sp. PCC 6803
Subsystem of Synechocystis sp. PCC 6803 (matthiaskoenig/cy3sbml), a genome-scale metabolic model of Synechocystis sp. PCC 6803. It holds 10 reactions and 6 genes.

reaction | equation | compartment | EC | gene rule | PMID
DB4PS: 3,4-Dihydroxy-2-butanone-4-phosphate synthase | D-Ribulose 5-phosphate → 3,4-dihydroxy-2-butanone 4-phosphate + Formate + H+ | cytosol | 4.1.99.12 | ribA | -
RBFSa: Riboflavin synthase | 4-(1-D-Ribitylamino)-5-aminouracil + 3,4-dihydroxy-2-butanone 4-phosphate → 6,7-Dimethyl-8-(1-D-ribityl)lumazine + 2 H2O + Phosphate | cytosol | 2.5.1.78, 2.5.1.9 | ribH | -
RBFSb: Riboflavin synthase | 2 6,7-Dimethyl-8-(1-D-ribityl)lumazine → 4-(1-D-Ribitylamino)-5-aminouracil + Riboflavin | cytosol | 2.5.1.9 | ribC | -
RBFK: Riboflavin kinase | ATP + Riboflavin → ADP + FMN + H+ | cytosol | 2.7.1.26 | slr1882 | -
ACP1_FMN: Acid phosphatase (FMN) | FMN + H2O → Phosphate + Riboflavin | cytosol | 3.1.3.102, 3.1.3.2 | sll1108 | -
FMNAT: FMN adenylyltransferase | ATP + FMN + H+ → FAD + Diphosphate | cytosol | 2.7.7.2 | slr1882 | -
GTPCII: GTP cyclohydrolase II | GTP + 3 H2O → 2 5 Diamino 6 hydroxy 4 5 phosphoribosylamino pyrimidine + Formate + 2 H+ + Diphosphate | cytosol | - | ribA | -
DHPPDA: Diaminohydroxyphosphoribosylaminopyrimidine deaminase | 2 5 Diamino 6 hydroxy 4 5 phosphoribosylamino pyrimidine + H2O + H+ → 5-Amino-6-(5'-phosphoribosylamino)uracil + Ammonium | cytosol | - | ribG | -
APRAUR: 5-amino-6-(5-phosphoribosylamino)uracil reductase | 5-Amino-6-(5'-phosphoribosylamino)uracil + H+ + NADPH → 5-Amino-6-(5'-phosphoribitylamino)uracil + NADP+ | cytosol | 1.1.1.193 | ribG | -
PMDPHT: Pyrimidine phosphatase | 5-Amino-6-(5'-phosphoribitylamino)uracil + H2O → 4-(1-D-Ribitylamino)-5-aminouracil + Phosphate | cytosol | 3.1.3.-, 3.1.3.104 | - | -